17453 (SBRG/Pseudomonas_putida_GEMs): Cofactor and Prosthetic Group Biosynthesis, Queuosine biosynthesis
Organism: an organism or community that the file does not name
9 reactions and 3 genes.
The model file names no subsystems; reactions are grouped by the subsystem or pathway that their identifiers have in BiGG, VMH, KEGG or MetaCyc, so a group may be only a fragment of its pathway.

reaction | equation | compartment | EC | gene rule | PMID
tRNA guanosine34 transglycosylase trnahis | 7-aminomethyl-7-deazaguanine + TRNA(His) → Guanine + L Histidyl tRNA His preQ1 modified | cytosol | 2.4.2.29 | PP_0833 | -
S adenosylmethioninetRNA ribosyltransferase isomerase trnahis | S-Adenosyl-L-methionine + L Histidyl tRNA His preQ1 modified → Adenine + 2 H+ + L-Methionine + L Histidyl tRNA His epoxyqueuosine34 | cytosol | - | PP_0832 | -
epoxyqueuosine reductase trnahis | H+ + NADH + L Histidyl tRNA His epoxyqueuosine34 → H2O + NAD+ + L Histidyl tRNA His queuosine34 | cytosol | - | PP_4900 | -
tRNA guanosine34 transglycosylase trnatyr | 7-aminomethyl-7-deazaguanine + TRNA(Tyr) → Guanine + TRNA Tyr preQ1 modified | cytosol | 2.4.2.29 | PP_0833 | -
S adenosylmethioninetRNA ribosyltransferase isomerase trnatyr | S-Adenosyl-L-methionine + TRNA Tyr preQ1 modified → Adenine + 2 H+ + L-Methionine + Trnatyr epoxyqueuosine34 | cytosol | - | PP_0832 | -
epoxyqueuosine reductase trnatyr | H+ + NADH + Trnatyr epoxyqueuosine34 → H2O + NAD+ + TRNA tyr queuosine34 | cytosol | - | PP_4900 | -
tRNA guanosine34 transglycosylase trnaasp | 7-aminomethyl-7-deazaguanine + TRNA(Asp) → Guanine + TRNA Asp preQ1 modified | cytosol | 2.4.2.29 | PP_0833 | -
S adenosylmethioninetRNA ribosyltransferase isomerase trnaasp | S-Adenosyl-L-methionine + TRNA Asp preQ1 modified → Adenine + 2 H+ + L-Methionine + Trnaasp epoxyqueuosine34 | cytosol | - | PP_0832 | -
epoxyqueuosine reductase trnaasp | H+ + NADH + Trnaasp epoxyqueuosine34 → H2O + NAD+ + TRNA asp queuosine34 | cytosol | - | PP_4900 | -